One subsystem of Bordetella_SEED_model (Devlin-Moyer/macaw), a genome-scale metabolic model of an organism or community that the file does not name: 8 reactions and 5 genes.
The model file names no subsystems; reactions are grouped by the subsystem or pathway that their identifiers have in BiGG, VMH, KEGG or MetaCyc, so a group may be only a fragment of its pathway.

1. 5-Hydroxykynurenamine decarboxy-lyase, EC 4.1.1.28
   CO2 + 5-Hydroxykynurenamine <-> H+ + 5-Hydroxykynurenine  (cytosol_0)
   Genes: BP0215

2. 3-Hydroxy-L-kynurenine hydrolase, EC 3.7.1.3
   H2O + 3-Hydroxy-L-kynurenine -> L-Alanine + H+ + 3-Hydroxyanthranilate  (cytosol_0)
   Genes: BP0553

3. L-Tryptophan decarboxy-lyase, EC 4.1.1.105, 4.1.1.28
   L-Tryptophan + H+ -> CO2 + Tryptamine  (cytosol_0)
   Genes: BP0215

4. rxn03366, EC 1.2.1.-
   H2O + NADP + 5-(2'-Formylethyl)-4,6-dihydroxypicolinate <-> NADPH + 2 H+ + 5-(2'-Carboxyethyl)-4,6-dihydroxypicolinate  (cytosol_0)
   Genes: BP1484

5. rxn03365, EC 1.2.1.-
   H2O + NAD + 5-(2'-Formylethyl)-4,6-dihydroxypicolinate <-> NADH + 2 H+ + 5-(2'-Carboxyethyl)-4,6-dihydroxypicolinate  (cytosol_0)
   Genes: BP1484

6. 5-Hydroxy-L-tryptophan decarboxy-lyase, EC 4.1.1.28
   H+ + 5-Hydroxy-L-tryptophan <-> CO2 + Serotonin  (cytosol_0)
   Genes: BP0215

7. L-tryptophan:oxygen 2,3-oxidoreductase (decyclizing), EC 1.13.11.11, 1.13.11.52
   O2 + L-Tryptophan -> N-Formylkynurenine  (cytosol_0)
   Genes: BP1233 or BP1233

8. N-Formyl-L-kynurenine amidohydrolase, EC 3.5.1.9
   H2O + N-Formylkynurenine <-> Formate + H+ + L-Kynurenine  (cytosol_0)
   Genes: BP1234

Subsystem: Tryptophan metabolism